Liners_draftGEM_v4 (V-Varga/Vaginomics__GEMs_MCMM): Cyanoamino acid metabolism
Organism: an organism or community that the file does not name
4 reactions and 2 genes.

- ATP + Ammonia + L_Aspartate <-> Diphosphate + AMP + L_Asparagine in the system. L aspartate ammonia ligase AMP forming (EC 6.3.1.1, 6.3.5.4), encoded by GYK47_05110 or Liners_WP_006730262.1. Rhea 11375; KEGG R00483. Included by getKEGGModelForOrganism (without HMMs)
- E 2 Methylbutanal oxime <-> Z 2 Methylbutanal oxime in the system. R10030 (EC 1.14.14.41), no gene assigned. Rhea 51943; KEGG R10030. Included by getKEGGModelForOrganism (without HMMs). Spontaneous reaction
- E 2 Methylpropanal oxime <-> Z 2 Methylpropanal oxime in the system. 2-methylpropanal-oxime cis-trans isomerase (EC 1.14.14.41), no gene assigned. Rhea 51959; KEGG R10034. Included by getKEGGModelForOrganism (without HMMs). Spontaneous reaction
- E Phenylacetaldoxime <-> Z Phenylacetaldehyde oxime in the system. R10041 (EC 1.14.14.44), no gene assigned. Rhea 52163; KEGG R10041. Included by getKEGGModelForOrganism (without HMMs). Spontaneous reaction